Transport, extracellular in an organism or community that the file does not name
Subsystem of SRR9220660.asm1 (Gibbons-Lab/2021_microbiome_course_data), a genome-scale metabolic model of an organism or community that the file does not name. It holds 63 reactions and 74 genes.
The model file names no subsystems; reactions are grouped by the subsystem or pathway that their identifiers have in BiGG, VMH, KEGG or MetaCyc, so a group may be only a fragment of its pathway.

reaction | equation | compartment | EC | gene rule | PMID
4 aminobutyrate reversible transport in via proton symport | 4-Aminobutanoate [extracellular space] + H+ [extracellular space] => 4-Aminobutanoate [cytosol] + H+ [cytosol] | several | - | k141_463_336 | -
Acetaldehyde reversible transport | Acetaldehyde [extracellular space] <=> Acetaldehyde [cytosol] | several | - | none (spontaneous) | -
N-acetyl-D-mannosamine transport via PTS | N-Acetyl-D-mannosamine [extracellular space] + Phosphoenolpyruvate [cytosol] => N-Acetyl-D-mannosamine 6-phosphate [cytosol] + Pyruvate [cytosol] | several | - | k141_700_83 or k141_761_33 | -
Acetate transporter | Acetate [extracellular space] => Acetate [cytosol] | several | - | k141_761_161 | -
2 oxoglutarate reversible transport via symport | 2-Oxoglutarate [extracellular space] + H+ [extracellular space] => 2-Oxoglutarate [cytosol] + H+ [cytosol] | several | - | k141_110_1 or k141_242_36 or k141_670_54 | -
L alanine reversible transport via proton symport | L-Alanine [extracellular space] + H+ [extracellular space] => L-Alanine [cytosol] + H+ [cytosol] | several | - | k141_170_4 or k141_689_94 or k141_761_158 | -
Alanine-Sodium symporter | L-Alanine [extracellular space] + Sodium [extracellular space] => L-Alanine [cytosol] + Sodium [cytosol] | several | - | k141_170_4 or k141_391_28 or k141_761_158 | -
L arganine reversible transport via proton symport | L-Arginine [extracellular space] + H+ [extracellular space] => L-Arginine [cytosol] + H+ [cytosol] | several | - | k141_391_28 or k141_689_94 or k141_74_8 | -
ARGtiDF | L-Arginine [extracellular space] <=> L-Arginine [cytosol] | several | - | k141_391_28 | -
Benzoate transport (diffusion) | Benzoate [extracellular space] <=> Benzoate [cytosol] | several | - | none (spontaneous) | -
Choline transport via proton symport | Choline [extracellular space] + H+ [extracellular space] => Choline [cytosol] + H+ [cytosol] | several | - | k141_391_195 or k141_703_189 or k141_759_4 | -
CO2 transporter via diffusion | CO2 [extracellular space] <=> CO2 [cytosol] | several | - | k141_580_1 (can also be spontaneous) | -
L cysteine reversible transport via proton symport | L-Cysteine [extracellular space] + H+ [extracellular space] => L-Cysteine [cytosol] + H+ [cytosol] | several | - | k141_703_118 | -
Cytidine transport in via sodium symport | Cytidine [extracellular space] + Sodium [extracellular space] => Cytidine [cytosol] + Sodium [cytosol] | several | - | k141_689_86 or k141_700_97 | -
Deoxyadenosine transport in via proton symport | Deoxyadenosine [extracellular space] + H+ [extracellular space] => Deoxyadenosine [cytosol] + H+ [cytosol] | several | - | k141_689_86 or k141_700_97 | -
Deoxycytidine transport in via proton symport | Deoxycytidine [extracellular space] + H+ [extracellular space] => Deoxycytidine [cytosol] + H+ [cytosol] | several | - | k141_689_86 or k141_689_89 or k141_700_97 | -
Deoxyguanosine transport in via proton symport | Deoxyguanosine [extracellular space] + H+ [extracellular space] => Deoxyguanosine [cytosol] + H+ [cytosol] | several | - | k141_700_97 | -
Deoxyinosine transport in via proton symport | Deoxyinosine [extracellular space] + H+ [extracellular space] => Deoxyinosine [cytosol] + H+ [cytosol] | several | - | k141_700_97 | -
Deoxyribose transport via ABC system | ATP [cytosol] + Deoxyribose [extracellular space] + H2O [cytosol] => ADP [cytosol] + Deoxyribose [cytosol] + H+ [cytosol] + Phosphate [cytosol] | several | - | k141_518_83 and k141_518_84 and k141_518_85 and k141_518_86 | -
Deoxyuridine transport in via proton symport | Deoxyuridine [extracellular space] + H+ [extracellular space] => Deoxyuridine [cytosol] + H+ [cytosol] | several | - | k141_689_86 or k141_700_97 | -
D lactate transport via proton symport | H+ [extracellular space] + D-Lactate [extracellular space] => H+ [cytosol] + D-Lactate [cytosol] | several | - | k141_301_42 | -
Ethanolamine transport via diffusion  extracellular | Ethanolamine [extracellular space] <=> Ethanolamine [cytosol] | several | - | k141_700_57 | -
Iron  II  transport | Fe2+ [extracellular space] => Fe2+ [cytosol] | several | - | k141_250_12 or k141_250_148 or k141_777_81 or k141_839_33 | -
Formate transport via diffusion | Formate [cytosol] => Formate [extracellular space] | several | - | k141_580_27 | -
Fructose transport via PEP:Pyr PTS (f6p generating) | D-Fructose [extracellular space] + Phosphoenolpyruvate [cytosol] => D-Fructose 6-phosphate [cytosol] + Pyruvate [cytosol] | several | - | k141_689_83 or (k141_670_120 and k141_703_208) or (k141_670_122 and k141_689_83) or (k141_777_119 and k141_777_120) or (k141_670_119 and k141_703_208 and k141_949_140) or (k141_670_120 and k141_703_208 and k141_949_141) or (k141_670_120 and k141_703_206 and k141_703_208 and k141_949_141) | -
Fumarate transport via proton symport (2 H) | Fumarate [extracellular space] + 2 H+ [extracellular space] => Fumarate [cytosol] + 2 H+ [cytosol] | several | - | k141_116_8 | -
D-glucose transport in via proton symport | D-Glucose [extracellular space] + H+ [extracellular space] => D-Glucose [cytosol] + H+ [cytosol] | several | - | k141_463_197 or k141_518_16 | -
L glutamine reversible transport via proton symport | L-Glutamine [extracellular space] + H+ [extracellular space] => L-Glutamine [cytosol] + H+ [cytosol] | several | - | k141_689_94 | -
Glyceraldehyde facilitated diffusion | D-Glyceraldehyde [extracellular space] <=> D-Glyceraldehyde [cytosol] | several | - | k141_580_1 or k141_777_94 | -
Glycolate transport via proton symport, reversible | Glycolate [extracellular space] + H+ [extracellular space] => Glycolate [cytosol] + H+ [cytosol] | several | - | k141_301_42 or k141_831_58 | -
Glycerol transport via channel | Glycerol [cytosol] <=> Glycerol [extracellular space] | several | - | k141_580_1 or k141_777_94 | -
Glycine reversible transport via proton symport | Glycine [extracellular space] + H+ [extracellular space] => Glycine [cytosol] + H+ [cytosol] | several | - | k141_170_4 or k141_689_94 or k141_761_158 or k141_839_51 | -
Glycine transport via sodium symport | Glycine [extracellular space] + Sodium [extracellular space] => Glycine [cytosol] + Sodium [cytosol] | several | - | k141_761_158 | -
Guanine transport | Guanine [extracellular space] <=> Guanine [cytosol] | several | - | k141_391_40 | -
Guanine reversible transport via proton symport | Guanine [extracellular space] + H+ [extracellular space] => Guanine [cytosol] + H+ [cytosol] | several | - | k141_130_17 or k141_518_49 | -
H2O transport via diffusion | H2O [extracellular space] <=> H2O [cytosol] | several | - | k141_518_16 or k141_580_1 or k141_777_94 (can also be spontaneous) | -
Hypoxanthine reversible transport via proton symport | H+ [extracellular space] + Hypoxanthine [extracellular space] => H+ [cytosol] + Hypoxanthine [cytosol] | several | - | k141_130_17 or k141_518_49 | -
L lysine reversible transport via proton symport | H+ [extracellular space] + L-Lysine [extracellular space] => H+ [cytosol] + L-Lysine [cytosol] | several | - | k141_689_94 | -
LYStiDF | L-Lysine [extracellular space] <=> L-Lysine [cytosol] | several | - | k141_391_28 or k141_689_94 | -
L lactate reversible transport via proton symport | H+ [extracellular space] + L-Lactate [extracellular space] => H+ [cytosol] + L-Lactate [cytosol] | several | - | k141_301_42 or k141_473_19 or k141_831_58 | -
Maltotetraose transport via ABC system | ATP [cytosol] + H2O [cytosol] + Maltotetraose [extracellular space] => ADP [cytosol] + H+ [cytosol] + Maltotetraose [cytosol] + Phosphate [cytosol] | several | 3.6.3 | k141_949_126 and k141_949_127 and k141_949_128 | -
Maltose transport in via proton symport | H+ [extracellular space] + Maltose [extracellular space] => H+ [cytosol] + Maltose [cytosol] | several | - | k141_761_196 | -
Malate transport via proton symport (2 H) | 2 H+ [extracellular space] + L-Malate [extracellular space] => 2 H+ [cytosol] + L-Malate [cytosol] | several | - | k141_116_8 | -
D mannose transport in via proton symport | H+ [extracellular space] + D-Mannose [extracellular space] => H+ [cytosol] + D-Mannose [cytosol] | several | - | k141_463_35 or k141_761_196 | -
Sodium transport (uniport) | Sodium [extracellular space] => Sodium [cytosol] | several | - | k141_518_16 or k141_949_94 | -
Sodium proton antiporter  HNA is 11 | H+ [extracellular space] + Sodium [cytosol] => H+ [cytosol] + Sodium [extracellular space] | several | - | k141_391_35 or k141_700_198 or k141_761_167 or k141_949_94 | -
Ammonia reversible transport | Ammonium [extracellular space] <=> Ammonium [cytosol] | several | - | k141_391_61 or k141_777_94 | -
Nmntp | H+ [extracellular space] + NMN [extracellular space] => H+ [cytosol] + NMN [cytosol] | several | - | k141_242_55 | -
Phosphate reversible transport via symport | H+ [extracellular space] + Phosphate [extracellular space] => H+ [cytosol] + Phosphate [cytosol] | several | - | k141_301_61 or k141_463_227 | -
Pantothenate reversible transport via proton symport | H+ [extracellular space] + (R)-Pantothenate [extracellular space] => H+ [cytosol] + (R)-Pantothenate [cytosol] | several | - | k141_949_92 | -
L proline reversible transport via proton symport | H+ [extracellular space] + L-Proline [extracellular space] => H+ [cytosol] + L-Proline [cytosol] | several | - | k141_110_1 or k141_152_60 or k141_391_112 or k141_670_235 or k141_949_53 | -
Na+/Proline-L symporter | Sodium [extracellular space] + L-Proline [extracellular space] => Sodium [cytosol] + L-Proline [cytosol] | several | - | k141_152_60 | -
Pyruvate transport in via proton symport | H+ [extracellular space] + Pyruvate [extracellular space] => H+ [cytosol] + Pyruvate [cytosol] | several | - | k141_463_227 | -
Succinate transport via proton symport | H+ [extracellular space] + Succinate [extracellular space] => H+ [cytosol] + Succinate [cytosol] | several | - | k141_116_8 or k141_242_36 or k141_949_25 | -
Thymidine transport in via sodium symport | Sodium [extracellular space] + Thymidine [extracellular space] => Sodium [cytosol] + Thymidine [cytosol] | several | - | k141_689_86 or k141_700_97 | -
Thymine reversible transport via facilated diffusion | Thymine [extracellular space] <=> Thymine [cytosol] | several | - | k141_391_40 | -
Uracil transport via facilated diffusion | Uracil [extracellular space] <=> Uracil [cytosol] | several | - | k141_391_40 or k141_700_11 | -
Urea transport via facilitate diffusion | Urea [extracellular space] <=> Urea [cytosol] | several | - | k141_518_16 or k141_580_1 or k141_777_94 | -
Uridine transport in via proton symport | H+ [extracellular space] + Uridine [extracellular space] => H+ [cytosol] + Uridine [cytosol] | several | - | k141_689_86 or k141_689_89 or k141_700_97 | -
D xylose reversible transport | D-Xylose [extracellular space] <=> D-Xylose [cytosol] | several | - | k141_130_2 or (k141_670_127 and k141_703_206 and k141_703_208) | -
Ornithine transport via diffusion | Ornithine [extracellular space] <=> Ornithine [cytosol] | several | - | k141_391_28 | -
Putrescine/ornithine antiporter | Ornithine [cytosol] + Putrescine [extracellular space] <=> Ornithine [extracellular space] + Putrescine [cytosol] | several | - | k141_949_22 | -
Orntithine reversible transport in via proton symport | H+ [extracellular space] + Ornithine [extracellular space] => H+ [cytosol] + Ornithine [cytosol] | several | - | k141_689_94 | -